Purine metabolism in Bacteroidales bacterium H2 / [Prevotella] sp. CAG:251 (metagenomic species pangenome msp_0611)
Subsystem of Gut microbiome atlas model msp_0611, a genome-scale metabolic model of Bacteroidales bacterium H2 / [Prevotella] sp. CAG:251 (metagenomic species pangenome msp_0611). It holds 59 reactions.
The model file names no subsystems; reactions are grouped by the subsystem or pathway that their identifiers have in BiGG, VMH, KEGG or MetaCyc, so a group may be only a fragment of its pathway.

- H2O + ATP => ADP + Phosphate + H+ in the cytosol. ATP phosphohydrolase (protein-secreting) (EC 3.6.1.3, 3.6.1.5, 3.6.1.8, 3.6.1.15, 3.6.3.1, 3.6.3.2, 3.6.3.3, 3.6.3.4, 3.6.3.5, 3.6.3.6, 3.6.3.7, 3.6.3.8, 3.6.3.9, 3.6.3.10, 3.6.3.11, 3.6.3.12, 3.6.3.14, 3.6.3.15, 3.6.3.16, 3.6.3.17, 3.6.3.18, 3.6.3.19, 3.6.3.20, 3.6.3.21, 3.6.3.22, 3.6.3.23, 3.6.3.24, 3.6.3.25, 3.6.3.26, 3.6.3.27, 3.6.3.28, 3.6.3.29, 3.6.3.30, 3.6.3.31, 3.6.3.32, 3.6.3.33, 3.6.3.34, 3.6.3.35, 3.6.3.36, 3.6.3.37, 3.6.3.38, 3.6.3.39, 3.6.3.40, 3.6.3.41, 3.6.3.42, 3.6.3.43, 3.6.3.44, 3.6.3.46, 3.6.3.47, 3.6.3.48, 3.6.3.49, 3.6.3.50, 3.6.3.51, 3.6.3.52, 3.6.3.53, 3.6.4.1, 3.6.4.2, 3.6.4.3, 3.6.4.4, 3.6.4.5, 3.6.4.6, 3.6.4.7, 3.6.4.8, 3.6.4.9, 3.6.4.10, 3.6.4.11, 3.6.1.-), no gene assigned.
- ATP => PPi + cAMP in the cytosol. ATP pyrophosphate-lyase (cyclizing) (EC 4.6.1.1), no gene assigned.
- ATP + AMP <=> 2 ADP in the cytosol. ATP:AMP phosphotransferase (EC 2.7.4.3), no gene assigned.
- H2O + AMP <=> ribose-5-phosphate + Adenine in the cytosol. AMP phosphoribohydrolase (EC 3.2.2.4), no gene assigned.
- PRPP + Adenine => PPi + AMP in the cytosol. AMP:pyrophosphate phosphoribosyltransferase (EC 2.4.2.7, 2.4.2.8), no gene assigned.
- H2O + H+ + Adenine => NH3 + HYXN in the cytosol. Adenine aminohydrolase (EC 3.5.4.2), no gene assigned.
- PRPP + HYXN => PPi + IMP in the cytosol. IMP:pyrophosphate phosphoribosyltransferase (EC 2.4.2.8), no gene assigned.
- H2O + IMP => Phosphate + H+ + Inosine in the cytosol. Inosine 5'-monophosphate phosphohydrolase (EC 3.1.3.5, 3.1.3.5), no gene assigned.
- Phosphate + H+ + Inosine <=> HYXN + Ribose 1-phosphate in the cytosol. inosine:orthophosphate ribosyltransferase (EC 2.4.2.1, 2.4.2.15), no gene assigned.
- Phosphate + H+ + Deoxyinosine <=> HYXN + deoxyribose-1-phosphate in the cytosol. Deoxyinosine:orthophosphate ribosyltransferase (EC 2.4.2.1, 2.4.2.4), no gene assigned.
- Phosphate + H+ + Deoxyguanosine <=> Guanine + deoxyribose-1-phosphate in the cytosol. Deoxyguanosine:orthophosphate ribosyltransferase (EC 2.4.2.1, 2.4.2.4), no gene assigned.
- PRPP + Guanine => PPi + GMP in the cytosol. GMP:pyrophosphate phosphoribosyltransferase (EC 2.4.2.7, 2.4.2.8, 2.4.2.22), no gene assigned.
- ATP + GMP <=> ADP + GDP in the cytosol. ATP:(d)GMP phosphotransferase (EC 2.7.4.8), no gene assigned.
- H2O + GMP => Phosphate + H+ + Guanosine in the cytosol. Guanosine 5'-monophosphate phosphohydrolase (EC 3.1.3.5, 3.1.3.5), no gene assigned.
- Phosphate + H+ + Guanosine <=> Guanine + Ribose 1-phosphate in the cytosol. guanosine:orthophosphate ribosyltransferase (EC 2.4.2.1, 2.4.2.15), no gene assigned.
- H2O + H+ + Guanine => NH3 + XAN in the cytosol. Guanine aminohydrolase (EC 3.5.4.3), no gene assigned.
- PRPP + XAN => PPi + XMP in the cytosol. XMP:pyrophosphate phosphoribosyltransferase (EC 2.4.2.22, 2.4.2.8), no gene assigned.
- H2O + NAD + IMP <=> NADH + H+ + XMP in the cytosol. IMP:NAD+ oxidoreductase (EC 1.1.1.205), no gene assigned.
- ATP + NH3 + XMP <=> PPi + AMP + H+ + GMP in the cytosol. Xanthosine-5'-phosphate:ammonia ligase (AMP-forming) (EC 6.3.4.1, 6.3.5.2), no gene assigned.
- H2O + ATP + L-Glutamine + XMP => PPi + AMP + L-Glutamate + H+ + GMP in the cytosol. Xanthosine-5'-phosphate:L-glutamine amido-ligase (AMP-forming) (EC 6.3.5.2), no gene assigned.
- H2O + XMP => Phosphate + H+ + Xanthosine in the cytosol. Xanthosine 5'-phosphate phosphohydrolase (EC 3.1.3.5, 3.1.3.5), no gene assigned.
- Phosphate + H+ + Xanthosine <=> XAN + Ribose 1-phosphate in the cytosol. Xanthosine:orthophosphate ribosyltransferase (EC 2.4.2.1), no gene assigned.
- Phosphate + H+ + Adenosine <=> Adenine + Ribose 1-phosphate in the cytosol. Adenosine:orthophosphate ribosyltransferase (EC 2.4.2.1), no gene assigned.
- Phosphate + H+ + Deoxyadenosine <=> Adenine + deoxyribose-1-phosphate in the cytosol. Deoxyadenosine:orthophosphate ribosyltransferase (EC 2.4.2.1, 2.4.2.4), no gene assigned.
- H2O + IMP <=> FAICAR in the cytosol. IMP 1,2-hydrolase (decyclizing) (EC 3.5.4.10), no gene assigned.
- GTP + L-Aspartate + IMP <=> Phosphate + GDP + 2 H+ + Adenylosuccinate in the cytosol. IMP:L-aspartate ligase (GDP-forming) (EC 6.3.4.4), no gene assigned.
- Adenylosuccinate <=> AMP + Fumarate in the cytosol. N6-(1,2-Dicarboxyethyl)AMP AMP-lyase (EC 4.3.2.2), no gene assigned.
- SAICAR <=> Fumarate + AICAR in the cytosol. 1-(5'-Phosphoribosyl)-5-amino-4-(N-succinocarboxamide)-imidazole (EC 4.3.2.2), no gene assigned.
- 10-Formyltetrahydrofolate + AICAR => Tetrahydrofolate + FAICAR in the cytosol. 10-Formyltetrahydrofolate:5'-phosphoribosyl-5-amino-4- (EC 2.1.2.3), no gene assigned.
- H2O + AMP => Phosphate + H+ + Adenosine in the cytosol. Adenosine 5'-monophosphate phosphohydrolase (EC 3.1.3.5, 3.1.3.5), no gene assigned.
- ATP + GDP <=> ADP + GTP in the cytosol. ATP:nucleoside-diphosphate phosphatransferase (EC 2.7.4.6), no gene assigned.
- ATP + NDP <=> ADP + NTP in the cytosol. ATP:nucleoside-diphosphate phosphatransferase (EC 2.7.4.6), no gene assigned.
- H2O + GTP => PPi + GMP in the cytosol. Guanosine 5'-triphosphate pyrophosphohydrolase (EC 3.6.1.8, 3.6.1.19), no gene assigned.
- ATP + GTP => AMP + Guanosine 5'-triphosphate,3'-diphosphate in the cytosol. ATP:GTP 3'-pyrophosphotransferase (EC 2.7.6.5), no gene assigned.
- GTP => PPi + cGMP in the cytosol. GTP pyrophosphate-lyase (cyclizing) (EC 4.6.1.1, 4.6.1.2), no gene assigned.
- ATP + IDP <=> ADP + ITP in the cytosol. ATP:nucleoside-diphosphate phosphatransferase (EC 2.7.4.6), no gene assigned.
- H2O + ITP => PPi + IMP in the cytosol. Inosine 5'-triphosphate pyrophosphohydrolase (EC 3.6.1.8, 3.6.1.19), no gene assigned.
- H2O + L-Glutamine + PRPP => PPi + L-Glutamate + 5-Phosphoribosylamine in the cytosol. 5-Phosphoribosylamine:pyrophosphate phosphoribosyltransferase (EC 2.4.2.14), no gene assigned.
- ATP + Glycine + 5-Phosphoribosylamine => ADP + Phosphate + H+ + GAR in the cytosol. 5-Phospho-D-ribosylamine:glycine ligase (ADP-forming) (EC 6.3.4.13), no gene assigned.
- 10-Formyltetrahydrofolate + GAR => H+ + Tetrahydrofolate + N-Formyl-GAR in the cytosol. 10-Formyltetrahydrofolate:5'-phosphoribosylglycinamide (EC 2.1.2.2), no gene assigned.
- H2O + ATP + L-Glutamine + N-Formyl-GAR => ADP + Phosphate + L-Glutamate + H+ + 5'-Phosphoribosylformylglycinamidine in the cytosol. 5'-Phosphoribosylformylglycinamide:L-glutamine amido-ligase (EC 6.3.5.3), no gene assigned.
- ATP + 5'-Phosphoribosylformylglycinamidine <=> ADP + Phosphate + H+ + AIR in the cytosol. 2-(Formamido)-N1-(5-phosphoribosyl)acetamidine cyclo-ligase (EC 6.3.3.1), no gene assigned.
- H2O + XTP => PPi + XMP in the cytosol. XTP pyrophosphohydrolase (EC 3.6.1.19), no gene assigned.
- ATP + dIDP <=> ADP + dITP in the cytosol. ATP:nucleoside-diphosphate phosphatransferase (EC 2.7.4.6), no gene assigned.
- H2O + dITP => PPi + dIMP in the cytosol. 2'-Deoxyinosine-5'-triphosphate pyrophosphohydrolase (EC 3.6.1.19), no gene assigned.
- H2O + 2',3'-Cyclic AMP => 3'-AMP in the cytosol. 2',3'-Cyclic AMP 3'-nucleotidohydrolase (EC 3.1.4.16), no gene assigned.
- H2O + 3'-AMP => Phosphate + H+ + Adenosine in the cytosol. 3'-Adenosine monophosphate phosphohydrolase (EC 3.1.3.6), no gene assigned.
- PRPP + 5-Amino-4-imidazolecarboxyamide => PPi + AICAR in the cytosol. 1-(5'-Phosphoribosyl)-5-amino-4-imidazolecarboxamide:pyrophosphate (EC 2.4.2.7), no gene assigned.
- ATP + L-Aspartate + 5'-Phosphoribosyl-4-carboxy-5-aminoimidazole => ADP + Phosphate + 2 H+ + SAICAR in the cytosol. 1-(5-Phosphoribosyl)-5-amino-4-carboxyimidazole:L-aspartate ligase (EC 6.3.2.6), no gene assigned.
- H2O + 2',3'-Cyclic GMP => Gp in the cytosol. 2',3'-Cyclic GMP 3'-nucleotidohydrolase (EC 3.1.4.16), no gene assigned.
- H2O + Gp => Phosphate + H+ + Guanosine in the cytosol. Guanosine 3'-phosphate phosphohydrolase (EC 3.1.3.6), no gene assigned.
- 5'-Phosphoribosyl-4-carboxy-5-aminoimidazole => H+ + 5-phosphoribosyl-5-carboxyaminoimidazole in the cytosol. 5-carboxyamino-1-(5-phospho-D-ribosyl)imidazole carboxymutase (EC 5.4.99.18), no gene assigned.
- GDP + trdrd => H2O + dGDP + trdox in the cytosol. Ribonucleotide reductase: GDP (EC 1.17.4.1), no gene assigned.
- ATP + dGDP <=> ADP + dGTP in the cytosol. ATP:nucleoside-diphosphate phosphatransferase (EC 2.7.4.6), no gene assigned.
- H2O + dGTP => PPi + dGMP in the cytosol. 2'-Deoxyguanosine 5'-triphosphate pyrophosphohydrolase (EC 3.6.1.19), no gene assigned.
- H2O + dGMP => Phosphate + H+ + Deoxyguanosine in the cytosol. 2'-Deoxyguanosine 5'-monophosphate phosphohydrolase (EC 3.1.3.5, 3.1.3.5), no gene assigned.
- H+ + Deoxyguanosine + Triphosphate => H2O + dGTP in the cytosol. dGTP triphosphohydrolase (EC 3.1.5.1), no gene assigned.
- ATP + dGMP <=> ADP + dGDP in the cytosol. ATP:(d)GMP phosphotransferase (EC 2.7.4.12, 2.7.4.8), no gene assigned.
- GTP + trdrd => H2O + dGTP + trdox in the cytosol. Ribonucleotide reductase: GTP (EC 1.17.4.2), no gene assigned.